One subsystem of iYL1228 strain model KP12772, a genome-scale metabolic model of Klebsiella pneumoniae strain KP12772: 41 reactions and 16 genes.

1. Acyl-CoA dehydrogenase (octadecanoyl-CoA)
   Flavin adenine dinucleotide oxidized + Stearoyl-CoA (n-C18:0CoA) ⇌ Flavin adenine dinucleotide reduced + Trans-Octadec-2-enoyl-CoA  (cytosol)
   Genes: fadE

2. 3-hydroxyacyl-CoA dehydratase (3-hydroxyoctadecanoyl-CoA), EC 4.2.1.134, 4.2.1.17
   (S)-3-Hydroxyoctadecanoyl-CoA ⇌ H2O + Trans-Octadec-2-enoyl-CoA  (cytosol)
   Genes: fadB or yfcX

3. 3-hydroxyacyl-CoA dehydratase (3-hydroxybutanoyl-CoA), EC 4.2.1.150, 4.2.1.17, 4.2.1.55
   (S)-3-Hydroxybutanoyl-CoA ⇌ Crotonoyl-CoA + H2O  (cytosol)
   Genes: yfcX or fadB

4. Acyl-CoA dehydrogenase (butanoyl-CoA), EC 1.3.3.6, 1.3.8.1, 1.3.8.7
   Butanoyl-CoA + Flavin adenine dinucleotide oxidized ⇌ Crotonoyl-CoA + Flavin adenine dinucleotide reduced  (cytosol)
   Genes: fadE

5. 3-hydroxyacyl-CoA dehydratase (3-hydroxyhexanoyl-CoA), EC 4.2.1.17, 4.2.1.74
   (S)-3-Hydroxyhexanoyl-CoA ⇌ H2O + Trans-Hex-2-enoyl-CoA  (cytosol)
   Genes: yfcX or fadB

6. Acyl-CoA dehydrogenase (hexanoyl-CoA), EC 1.3.99.3
   Flavin adenine dinucleotide oxidized + Hexanoyl-CoA (n-C6:0CoA) ⇌ Flavin adenine dinucleotide reduced + Trans-Hex-2-enoyl-CoA  (cytosol)
   Genes: fadE

7. 3-hydroxyacyl-CoA dehydratase (3-hydroxyoctanoyl-CoA), EC 4.2.1.17, 4.2.1.74
   (S)-3-Hydroxyoctanoyl-CoA ⇌ H2O + Trans-Oct-2-enoyl-CoA  (cytosol)
   Genes: yfcX or fadB

8. Acyl-CoA dehydrogenase (octanoyl-CoA), EC 1.3.3.6, 1.3.8.7, 1.3.8.8
   Flavin adenine dinucleotide oxidized + Octanoyl-CoA (n-C8:0CoA) ⇌ Flavin adenine dinucleotide reduced + Trans-Oct-2-enoyl-CoA  (cytosol)
   Genes: fadE

9. 3-hydroxyacyl-CoA dehydratase (3-hydroxydecanoyl-CoA), EC 4.2.1.17, 4.2.1.74
   (S)-3-Hydroxydecanoyl-CoA ⇌ Trans-Dec-2-enoyl-CoA + H2O  (cytosol)
   Genes: fadB or yfcX

10. Acyl-CoA dehydrogenase (decanoyl-CoA), EC 1.3.99.3
   Decanoyl-CoA (n-C10:0CoA) + Flavin adenine dinucleotide oxidized ⇌ Trans-Dec-2-enoyl-CoA + Flavin adenine dinucleotide reduced  (cytosol)
   Genes: fadE

11. 3-hydroxyacyl-CoA dehydratase (3-hydroxydodecanoyl-CoA), EC 4.2.1.17, 4.2.1.74
   (S)-3-Hydroxydodecanoyl-CoA ⇌ Trans-Dodec-2-enoyl-CoA + H2O  (cytosol)
   Genes: fadB or yfcX

12. Acyl-CoA dehydrogenase (dodecanoyl-CoA), EC 1.3.3.6, 1.3.8.7, 1.3.8.8
   Dodecanoyl-CoA (n-C12:0CoA) + Flavin adenine dinucleotide oxidized ⇌ Trans-Dodec-2-enoyl-CoA + Flavin adenine dinucleotide reduced  (cytosol)
   Genes: fadE

13. 3-hydroxyacyl-CoA dehydratase (3-hydroxytetradecanoyl-CoA), EC 4.2.1.17, 4.2.1.74
   (S)-3-Hydroxytetradecanoyl-CoA ⇌ H2O + Trans-Tetradec-2-enoyl-CoA  (cytosol)
   Genes: fadB or yfcX

14. Acyl-CoA dehydrogenase (tetradecanoyl-CoA), EC 1.3.3.6, 1.3.8.7, 1.3.8.8
   Flavin adenine dinucleotide oxidized + Tetradecanoyl-CoA (n-C14:0CoA) ⇌ Flavin adenine dinucleotide reduced + Trans-Tetradec-2-enoyl-CoA  (cytosol)
   Genes: fadE

15. 3-hydroxyacyl-CoA dehydratase (3-hydroxyhexadecanoyl-CoA), EC 4.2.1.17, 4.2.1.74
   (S)-3-Hydroxyhexadecanoyl-CoA ⇌ H2O + Trans-Hexadec-2-enoyl-CoA  (cytosol)
   Genes: fadB or yfcX

16. Acyl-CoA dehydrogenase (hexadecanoyl-CoA), EC 1.3.3.6, 1.3.8.7, 1.3.8.8
   Flavin adenine dinucleotide oxidized + Palmitoyl-CoA (n-C16:0CoA) ⇌ Flavin adenine dinucleotide reduced + Trans-Hexadec-2-enoyl-CoA  (cytosol)
   Genes: fadE

17. 3-hydroxyacyl-CoA dehydrogenase (acetoacetyl-CoA), EC 1.1.1.35
   (S)-3-Hydroxybutanoyl-CoA + Nicotinamide adenine dinucleotide → Acetoacetyl-CoA + H+ + Nicotinamide adenine dinucleotide - reduced  (cytosol)
   Genes: yfcX or fadB

18. 3-ketoacyl-CoA thiolase, EC 2.3.1.9
   Acetoacetyl-CoA + Coenzyme A → 2 Acetyl-CoA  (cytosol)
   Genes: yfcY or fadA

19. Acetyl-CoA carboxylase, EC 6.4.1.2
   Acetyl-CoA + ATP C10H12N5O13P3 + Bicarbonate → ADP C10H12N5O10P2 + H+ + Malonyl CoA C24H33N7O19P3S + Phosphate  (cytosol)
   Genes: accD and accC and accA and accB

20. Malonyl-CoA-ACP transacylase, EC 2.3.1.-, 2.3.1.0, 2.3.1.39
   Acyl carrier protein + Malonyl CoA C24H33N7O19P3S ⇌ Coenzyme A + Malonyl-[acyl-carrier protein]  (cytosol)
   Genes: acpP and fabD

21. Beta-ketoacyl-ACP synthase, EC 2.3.1.-, 2.3.1.179, 2.3.1.180
   Acetyl-ACP + H+ + Malonyl-[acyl-carrier protein] → Acyl carrier protein + Acetoacetyl-ACP + CO2  (cytosol)
   Genes: fabF or fabB

22. Acetyl-CoA ACP transacylase, EC 2.3.1.-, 2.3.1.179, 2.3.1.180
   Acyl carrier protein + Acetyl-CoA ⇌ Acetyl-ACP + Coenzyme A  (cytosol)
   Genes: acpP and fabH

23. Beta-ketoacyl-ACP synthase (2), EC 2.3.1.180
   Acetyl-CoA + H+ + Malonyl-[acyl-carrier protein] → Acetoacetyl-ACP + CO2 + Coenzyme A  (cytosol)
   Genes: fabH

24. Malonyl-ACP decarboxylase, EC 2.3.1, 4.1.1.87
   H+ + Malonyl-[acyl-carrier protein] → Acetyl-ACP + CO2  (cytosol)
   Genes: fabB or (KPN_01561 and KPN_01560)

25. 3-hydroxyacyl-CoA dehydrogenase (3-oxohexanoyl-CoA), EC 1.1.1.211, 1.1.1.35
   (S)-3-Hydroxyhexanoyl-CoA + Nicotinamide adenine dinucleotide → 3-Oxohexanoyl-CoA + H+ + Nicotinamide adenine dinucleotide - reduced  (cytosol)
   Genes: yfcX or fadB

26. Acetyl-CoA C-acyltransferase (butanoyl-CoA) (r), EC 2.3.1.16, 2.3.1.9
   3-Oxohexanoyl-CoA + Coenzyme A → Acetyl-CoA + Butanoyl-CoA  (cytosol)
   Genes: fadA or yfcY

27. 3-hydroxyacyl-CoA dehydrogenase (3-oxooctanoyl-CoA), EC 1.1.1.211, 1.1.1.35
   (S)-3-Hydroxyoctanoyl-CoA + Nicotinamide adenine dinucleotide → 3-Oxooctanoyl-CoA + H+ + Nicotinamide adenine dinucleotide - reduced  (cytosol)
   Genes: fadB or yfcX

28. Acetyl-CoA C-acyltransferase (hexanoyl-CoA) (r), EC 2.3.1.9
   3-Oxooctanoyl-CoA + Coenzyme A → Acetyl-CoA + Hexanoyl-CoA (n-C6:0CoA)  (cytosol)
   Genes: fadA or yfcY

29. 3-hydroxyacyl-CoA dehydrogenase (3-oxodecanoyl-CoA), EC 1.1.1.211, 1.1.1.35
   (S)-3-Hydroxydecanoyl-CoA + Nicotinamide adenine dinucleotide → 3-Oxodecanoyl-CoA + H+ + Nicotinamide adenine dinucleotide - reduced  (cytosol)
   Genes: fadB or yfcX

30. Acetyl-CoA C-acyltransferase (octanoyl-CoA) (r), EC 2.3.1.16, 2.3.1.9
   3-Oxodecanoyl-CoA + Coenzyme A → Acetyl-CoA + Octanoyl-CoA (n-C8:0CoA)  (cytosol)
   Genes: yfcY or fadA

31. 3-hydroxyacyl-CoA dehydrogenase (3-oxododecanoyl-CoA), EC 1.1.1.211, 1.1.1.35
   (S)-3-Hydroxydodecanoyl-CoA + Nicotinamide adenine dinucleotide → 3-Oxododecanoyl-CoA + H+ + Nicotinamide adenine dinucleotide - reduced  (cytosol)
   Genes: fadB or yfcX

32. Acetyl-CoA C-acyltransferase (decanoyl-CoA) (r), EC 2.3.1.9
   3-Oxododecanoyl-CoA + Coenzyme A → Acetyl-CoA + Decanoyl-CoA (n-C10:0CoA)  (cytosol)
   Genes: fadA or yfcY

33. 3-hydroxyacyl-CoA dehydrogenase (3-oxotetradecanoyl-CoA), EC 1.1.1.211, 1.1.1.35
   (S)-3-Hydroxytetradecanoyl-CoA + Nicotinamide adenine dinucleotide → 3-Oxotetradecanoyl-CoA + H+ + Nicotinamide adenine dinucleotide - reduced  (cytosol)
   Genes: fadB or yfcX

34. Acetyl-CoA C-acyltransferase (dodecanoyl-CoA) (r), EC 2.3.1.16, 2.3.1.9
   3-Oxotetradecanoyl-CoA + Coenzyme A → Acetyl-CoA + Dodecanoyl-CoA (n-C12:0CoA)  (cytosol)
   Genes: yfcY or fadA

35. 3-hydroxyacyl-CoA dehydrogenase (3-oxohexadecanoyl-CoA), EC 1.1.1.211, 1.1.1.35
   (S)-3-Hydroxyhexadecanoyl-CoA + Nicotinamide adenine dinucleotide → 3-Oxohexadecanoyl-CoA + H+ + Nicotinamide adenine dinucleotide - reduced  (cytosol)
   Genes: yfcX or fadB

36. Acetyl-CoA C-acyltransferase (tetradecanoyl-CoA) (r), EC 2.3.1.155, 2.3.1.16, 2.3.1.9
   3-Oxohexadecanoyl-CoA + Coenzyme A → Acetyl-CoA + Tetradecanoyl-CoA (n-C14:0CoA)  (cytosol)
   Genes: yfcY or fadA

37. 3-hydroxyacyl-CoA dehydrogenase (3-oxooctadecanoyl-CoA), EC 1.1.1.35
   (S)-3-Hydroxyoctadecanoyl-CoA + Nicotinamide adenine dinucleotide → 3-Oxooctadecanoyl-CoA + H+ + Nicotinamide adenine dinucleotide - reduced  (cytosol)
   Genes: fadB or yfcX

38. Acetyl-CoA acyltransferase (hexadecanoyl-CoA), (r)
   3-Oxooctadecanoyl-CoA + Coenzyme A → Acetyl-CoA + Palmitoyl-CoA (n-C16:0CoA)  (cytosol)
   Genes: fadA or yfcY

39. 3-cis-2-trans-enoyl-CoA isomerase, EC 5.3.3.8
   Hexadecenoyl-CoA (n-C16:1CoA) → Trans-Hexadec-2-enoyl-CoA  (cytosol)
   Genes: fadB

40. 3-cis-2-trans-enoyl-CoA isomerase, EC 5.3.3.8
   Octadecenoyl-CoA (n-C18:1CoA) → Trans-Octadec-2-enoyl-CoA  (cytosol)
   Genes: fadB

41. 3-cis-2-trans-enoyl-CoA isomerase, EC 5.3.3.8
   Tetradecenoyl-CoA (n-C14:1CoA) → Trans-Tetradec-2-enoyl-CoA  (cytosol)
   Genes: fadB

Subsystem: Membrane Lipid Metabolism